A KEGG organism pathway
Organism: Streptomyces pristinaespiralis (Prokaryotes > Bacteria > Actinomycetota > Streptomyces)
Derived from the reference map by orthology, which does not show that the pathway is active here.

Reaction sequence 1:
Step 1: ADP => dADP. dADP + Thioredoxin disulfide + H2O <=> Thioredoxin + ADP (R02017, EC 1.17.4.1). Catalysed by ribonucleoside-diphosphate reductase alpha chain: SPRI_2100, SPRI_2648; ribonucleoside-diphosphate reductase beta chain: SPRI_2649.
Step 2: dADP <=> dATP. ATP + dADP <=> ADP + dATP (R01137, EC 2.7.4.6). Catalysed by nucleoside-diphosphate kinase: SPRI_4907.
Step 3: New starting compound: GDP => dGDP. dGDP + Thioredoxin disulfide + H2O <=> GDP + Thioredoxin (R02019, EC 1.17.4.1). Catalysed by ribonucleoside-diphosphate reductase alpha chain: SPRI_2100, SPRI_2648; ribonucleoside-diphosphate reductase beta chain: SPRI_2649.
Step 4: dGDP <=> dGTP. ATP + dGDP <=> ADP + dGTP (R01857, EC 2.7.4.6). Catalysed by nucleoside-diphosphate kinase: SPRI_4907.
Step 5: New starting compound: CDP => dCDP. dCDP + Thioredoxin disulfide + H2O <=> Thioredoxin + CDP (R02024, EC 1.17.4.1). Catalysed by ribonucleoside-diphosphate reductase alpha chain: SPRI_2100, SPRI_2648; ribonucleoside-diphosphate reductase beta chain: SPRI_2649.
Step 6: dCDP <=> dCTP. ATP + dCDP <=> ADP + dCTP (R02326, EC 2.7.4.6). Catalysed by nucleoside-diphosphate kinase: SPRI_4907.
Step 7: New starting compound: UDP <=> dUDP. dUDP + Thioredoxin disulfide + H2O <=> Thioredoxin + UDP (R02018, EC 1.17.4.1). Catalysed by ribonucleoside-diphosphate reductase alpha chain: SPRI_2100, SPRI_2648; ribonucleoside-diphosphate reductase beta chain: SPRI_2649.
Step 8: dUDP <=> dUTP. ATP + dUDP <=> ADP + dUTP (R02331, EC 2.7.4.6). Catalysed by nucleoside-diphosphate kinase: SPRI_4907.

Reaction sequence 2:
Step 1: UDP <=> dUDP. Reaction R02018 (SPRI_2100, SPRI_2648, SPRI_2649), as in step 7 of reaction sequence 1.
Step 2: dUDP <=> dUTP. Reaction R02331 (SPRI_4907), as in step 8 of reaction sequence 1.
Step 3: dUTP => dUMP. dUTP + H2O <=> dUMP + Diphosphate (R02100, EC 3.6.1.23). Catalysed by dUTP diphosphatase: SPRI_2038.
Step 4: dUMP => dTMP. 5,10-Methylenetetrahydrofolate + dUMP + NADPH + H+ <=> Tetrahydrofolate + dTMP + NADP+ (R06613, EC 2.1.1.148). Catalysed by thymidylate synthase (FAD): SPRI_2159.
Step 5: dTMP => dTDP. ATP + dTMP <=> ADP + dTDP (R02094, EC 2.7.4.9). Catalysed by dTMP kinase: SPRI_3508.
Step 6: dTDP <=> dTTP. ATP + dTDP <=> ADP + dTTP (R02093, EC 2.7.4.6). Catalysed by nucleoside-diphosphate kinase: SPRI_4907.

Reaction sequence 3:
Step 1: IMP => Xanthosine 5'-phosphate. IMP + NAD+ + H2O <=> Xanthosine 5'-phosphate + NADH + H+ (R01130, EC 1.1.1.205). Catalysed by IMP dehydrogenase: SPRI_3115, SPRI_3116.
Step 2: Xanthosine 5'-phosphate => GMP. ATP + Xanthosine 5'-phosphate + Ammonia <=> AMP + Diphosphate + GMP (R01230, EC 6.3.5.2). Catalysed by GMP synthase (glutamine-hydrolysing): SPRI_3104. Alternatively: ATP + Xanthosine 5'-phosphate + L-Glutamine + H2O <=> AMP + Diphosphate + GMP + L-Glutamate (R01231, EC 6.3.5.2). Catalysed by GMP synthase (glutamine-hydrolysing): SPRI_3104.
Step 3: GMP <=> GDP. ATP + GMP <=> ADP + GDP (R00332, EC 2.7.4.8). Catalysed by guanylate kinase: SPRI_6089.
Step 4: GDP <=> GTP. ATP + GDP <=> ADP + GTP (R00330, EC 2.7.4.6). Catalysed by nucleoside-diphosphate kinase: SPRI_4907.

Reaction sequence 4:
Step 1: UMP <=> UDP. ATP + UMP <=> ADP + UDP (R00158, EC 2.7.4.22). Catalysed by uridylate kinase: SPRI_2243.
Step 2: UDP <=> UTP. ATP + UDP <=> ADP + UTP (R00156, EC 2.7.4.6). Catalysed by nucleoside-diphosphate kinase: SPRI_4907.
Step 3: UTP => CTP. ATP + UTP + Ammonia <=> ADP + Orthophosphate + CTP (R00571, EC 6.3.4.2). Catalysed by CTP synthase: SPRI_5748. Alternatively: ATP + UTP + L-Glutamine + H2O <=> ADP + Orthophosphate + CTP + L-Glutamate (R00573, EC 6.3.4.2). Catalysed by CTP synthase: SPRI_5748.
Step 4: CTP <=> CDP. ATP + CDP <=> ADP + CTP (R00570, EC 2.7.4.6). Catalysed by nucleoside-diphosphate kinase: SPRI_4907.

Reaction sequence 5 (genes listed for only part of it):
Step 1: AMP => IMP. Reaction R00181. No gene is listed for this step.
Step 2: IMP => Inosine. IMP + H2O <=> Inosine + Orthophosphate (R01126, EC 3.1.3.5). Catalysed by 5'-nucleotidase: SPRI_4006; 5'-nucleotidase: SPRI_4694.
Step 3: From the substrate of step 1: AMP => Adenosine. AMP + H2O <=> Adenosine + Orthophosphate (R00183, EC 3.1.3.5). Catalysed by 5'-nucleotidase: SPRI_4006; 5'-nucleotidase: SPRI_4694.
Step 4: Adenosine => Inosine. Adenosine + H2O <=> Inosine + Ammonia (R01560, EC 3.5.4.4). Catalysed by adenosine deaminase: SPRI_1302, SPRI_2976, SPRI_3210; purine-nucleoside/S-methyl-5'-thioadenosine phosphorylase / adenosine deaminase: SPRI_5423.
Step 5: Inosine <=> Hypoxanthine. Inosine + Orthophosphate <=> Hypoxanthine + alpha-D-Ribose 1-phosphate (R01863, EC 2.4.2.1). Catalysed by purine-nucleoside phosphorylase: SPRI_2960; purine-nucleoside/S-methyl-5'-thioadenosine phosphorylase / adenosine deaminase: SPRI_5423.
Step 6: Hypoxanthine => Xanthine. Hypoxanthine + NAD+ + H2O <=> Xanthine + NADH + H+ (R01768, EC 1.17.1.4). Catalysed by xanthine dehydrogenase YagR molybdenum-binding subunit: SPRI_6660; xanthine dehydrogenase YagS FAD-binding subunit: SPRI_6661; xanthine dehydrogenase small subunit: SPRI_2023; xanthine dehydrogenase large subunit: SPRI_2024; xanthine dehydrogenase YagT iron-sulfur-binding subunit: SPRI_6662.
Step 7: Xanthine => Urate. Xanthine + NAD+ + H2O <=> Urate + NADH + H+ (R02103, EC 1.17.1.4). Catalysed by xanthine dehydrogenase YagR molybdenum-binding subunit: SPRI_6660; xanthine dehydrogenase YagS FAD-binding subunit: SPRI_6661; xanthine dehydrogenase small subunit: SPRI_2023; xanthine dehydrogenase large subunit: SPRI_2024; xanthine dehydrogenase YagT iron-sulfur-binding subunit: SPRI_6662.

Reaction sequence 6:
Step 1: IMP => N6-(1,2-Dicarboxyethyl)-AMP. GTP + IMP + L-Aspartate <=> GDP + Orthophosphate + N6-(1,2-Dicarboxyethyl)-AMP (R01135, EC 6.3.4.4). Catalysed by adenylosuccinate synthase: SPRI_3580.
Step 2: N6-(1,2-Dicarboxyethyl)-AMP => AMP. N6-(1,2-Dicarboxyethyl)-AMP <=> Fumarate + AMP (R01083, EC 4.3.2.2). Catalysed by adenylosuccinate lyase: SPRI_6278.
Step 3: AMP <=> ADP. ATP + AMP <=> 2 ADP (R00127, EC 2.7.4.3). Catalysed by adenylate kinase: SPRI_3170.
Step 4: ADP <=> ATP. ATP + NDP <=> ADP + Nucleoside triphosphate (R00331, EC 2.7.4.6). Catalysed by nucleoside-diphosphate kinase: SPRI_4907.

Reaction sequence 7:
Step 1: GMP => Guanosine. GMP + H2O <=> Guanosine + Orthophosphate (R01227, EC 3.1.3.5). Catalysed by 5'-nucleotidase: SPRI_4006; 5'-nucleotidase: SPRI_4694.
Step 2: Guanosine <=> Guanine. Guanosine + Orthophosphate <=> Guanine + alpha-D-Ribose 1-phosphate (R02147, EC 2.4.2.1). Catalysed by purine-nucleoside phosphorylase: SPRI_2960; purine-nucleoside/S-methyl-5'-thioadenosine phosphorylase / adenosine deaminase: SPRI_5423.
Step 3: Guanine => Xanthine. Guanine + H2O <=> Xanthine + Ammonia (R01676, EC 3.5.4.3). Catalysed by guanine deaminase: SPRI_2026.
Step 4: Xanthine => Urate. Reaction R02103 (SPRI_6660, SPRI_6661, SPRI_2023, SPRI_2024, SPRI_6662), as in step 7 of reaction sequence 5.

Further reactions:
  Adenine <=> AMP. AMP + Diphosphate <=> Adenine + 5-Phospho-alpha-D-ribose 1-diphosphate (R00190, EC 2.4.2.7). Catalysed by adenine phosphoribosyltransferase: SPRI_6049.
  Hypoxanthine => IMP. IMP + Diphosphate <=> Hypoxanthine + 5-Phospho-alpha-D-ribose 1-diphosphate (R01132, EC 2.4.2.8). Catalysed by hypoxanthine phosphoribosyltransferase: SPRI_3427.
  GMP => IMP. IMP + Ammonia + NADP+ <=> GMP + NADPH + H+ (R01134, EC 1.7.1.7). Catalysed by GMP reductase: SPRI_6102.
  dGTP => Deoxyguanosine. dGTP + H2O <=> Deoxyguanosine + Triphosphate (R01856, EC 3.1.5.1). Catalysed by dGTPase: SPRI_5039.
  dGMP => Deoxyguanosine. dGMP + H2O <=> Deoxyguanosine + Orthophosphate (R01968, EC 3.1.3.5). Catalysed by 5'-nucleotidase: SPRI_4006; 5'-nucleotidase: SPRI_4694.
  Deoxyguanosine <=> Guanine. Deoxyguanosine + Orthophosphate <=> Guanine + 2-Deoxy-D-ribose 1-phosphate (R01969, EC 2.4.2.1). Catalysed by purine-nucleoside phosphorylase: SPRI_2960.
  Guanine => GMP. GMP + Diphosphate <=> Guanine + 5-Phospho-alpha-D-ribose 1-diphosphate (R01229, EC 2.4.2.8). Catalysed by hypoxanthine phosphoribosyltransferase: SPRI_3427.
  dGMP <=> dGDP. ATP + dGMP <=> ADP + dGDP (R02090, EC 2.7.4.8). Catalysed by guanylate kinase: SPRI_6089.
  Cytosine => Uracil. Cytosine + H2O <=> Uracil + Ammonia (R00974, EC 3.5.4.1). Catalysed by cytosine/creatinine deaminase: SPRI_3219; cytosine/creatinine deaminase: SPRI_3313.
  Uracil => UMP. UMP + Diphosphate <=> Uracil + 5-Phospho-alpha-D-ribose 1-diphosphate (R00966, EC 2.4.2.9). Catalysed by uracil phosphoribosyltransferase: SPRI_3914; pyrimidine operon attenuation protein / uracil phosphoribosyltransferase: SPRI_6080.
  UMP => Uridine. UMP + H2O <=> Uridine + Orthophosphate (R00963, EC 3.1.3.5). Catalysed by 5'-nucleotidase: SPRI_4006; 5'-nucleotidase: SPRI_4694.
  Uridine => Uracil. Uridine + H2O <=> Uracil + D-Ribose (R01080, EC 3.2.2.3). Catalysed by inosine/uridine nucleosidase: SPRI_6313.
  CMP => Cytidine. CMP + H2O <=> Cytidine + Orthophosphate (R00511, EC 3.1.3.5). Catalysed by 5'-nucleotidase: SPRI_4006; 5'-nucleotidase: SPRI_4694.
  CMP <=> CDP. ATP + CMP <=> ADP + CDP (R00512, EC 2.7.4.25). Catalysed by CMP/dCMP kinase: SPRI_5766.
  Cytidine => Uridine. Cytidine + H2O <=> Uridine + Ammonia (R01878, EC 3.5.4.5). Catalysed by cytidine deaminase: SPRI_2984, SPRI_5126.
  dUMP => dUDP. ATP + dUMP <=> ADP + dUDP (R02098, EC 2.7.4.9). Catalysed by dTMP kinase: SPRI_3508.
  dUMP => Deoxyuridine. dUMP + H2O <=> Deoxyuridine + Orthophosphate (R02102, EC 3.1.3.5). Catalysed by 5'-nucleotidase: SPRI_4006; 5'-nucleotidase: SPRI_4694.
  Deoxyuridine => dUMP. ATP + Deoxyuridine <=> ADP + dUMP (R02099, EC 2.7.1.21). Catalysed by thymidine kinase: SPRI_2059.
  dCMP => Deoxycytidine. dCMP + H2O <=> Deoxycytidine + Orthophosphate (R01664, EC 3.1.3.5). Catalysed by 5'-nucleotidase: SPRI_4006; 5'-nucleotidase: SPRI_4694.
  dCMP <=> dCDP. ATP + dCMP <=> ADP + dCDP (R01665, EC 2.7.4.25). Catalysed by CMP/dCMP kinase: SPRI_5766.
  Deoxycytidine => Deoxyuridine. Deoxycytidine + H2O <=> Deoxyuridine + Ammonia (R02485, EC 3.5.4.5). Catalysed by cytidine deaminase: SPRI_2984, SPRI_5126.
  dCTP => dUTP. dCTP + H2O <=> dUTP + Ammonia (R02325, EC 3.5.4.13). Catalysed by dCTP deaminase: SPRI_3619.
  dTMP => Thymidine. dTMP + H2O <=> Thymidine + Orthophosphate (R01569, EC 3.1.3.5). Catalysed by 5'-nucleotidase: SPRI_4006; 5'-nucleotidase: SPRI_4694.
  Thymidine => dTMP. ATP + Thymidine <=> ADP + dTMP (R01567, EC 2.7.1.21). Catalysed by thymidine kinase: SPRI_2059.
  Thymidine <=> Thymine. Thymidine + Orthophosphate <=> Thymine + 2-Deoxy-D-ribose 1-phosphate (R01570, EC 2.4.2.4). Catalysed by thymidine phosphorylase: SPRI_2983.
  dTTP => dTMP. dTTP + H2O <=> dTMP + Diphosphate (R11323, EC 3.6.1.-). Catalysed by nucleoside triphosphate pyrophosphatase: SPRI_2953.
  Inosine => Hypoxanthine. Inosine + H2O <=> Hypoxanthine + D-Ribose (R01770, EC 3.2.2.2). Catalysed by inosine/uridine nucleosidase: SPRI_6313.
  Adenosine <=> AMP. ATP + Adenosine <=> ADP + AMP (R00185, EC 2.7.1.20). Catalysed by adenosine kinase: SPRI_0181, SPRI_5341, SPRI_7172.
  Adenosine <=> Adenine. Adenosine + Orthophosphate <=> Adenine + alpha-D-Ribose 1-phosphate (R01561, EC 2.4.2.1). Catalysed by purine-nucleoside phosphorylase: SPRI_2960; purine-nucleoside/S-methyl-5'-thioadenosine phosphorylase / adenosine deaminase: SPRI_5423.
  Xanthine => Xanthosine 5'-phosphate. Xanthosine 5'-phosphate + Diphosphate <=> Xanthine + 5-Phospho-alpha-D-ribose 1-diphosphate (R02142, EC 2.4.2.8). Catalysed by hypoxanthine phosphoribosyltransferase: SPRI_3427.
  Xanthosine 5'-phosphate => Xanthosine. Xanthosine 5'-phosphate + H2O <=> Xanthosine + Orthophosphate (R02719, EC 3.1.3.5). Catalysed by 5'-nucleotidase: SPRI_4006; 5'-nucleotidase: SPRI_4694.
  Xanthosine <=> Xanthine. Xanthosine + Orthophosphate <=> Xanthine + alpha-D-Ribose 1-phosphate (R02297, EC 2.4.2.1). Catalysed by purine-nucleoside phosphorylase: SPRI_2960.
  UTP => UMP. UTP + H2O <=> UMP + Diphosphate (R00662, EC 3.6.1.-). Catalysed by nucleoside triphosphate pyrophosphatase: SPRI_2953.
  CTP => CMP. CTP + H2O <=> CMP + Diphosphate (R00515, EC 3.6.1.-). Catalysed by nucleoside triphosphate pyrophosphatase: SPRI_2953.
  XTP => Xanthosine 5'-phosphate. XTP + H2O <=> Xanthosine 5'-phosphate + Diphosphate (R02720, EC 3.6.1.66). Catalysed by XTP/dITP diphosphohydrolase: SPRI_4646.
  dIDP <=> dITP. ATP + dIDP <=> ADP + dITP (R03530, EC 2.7.4.6). Catalysed by nucleoside-diphosphate kinase: SPRI_4907.
  dITP => 2'-Deoxyinosine 5'-phosphate. dITP + H2O <=> 2'-Deoxyinosine 5'-phosphate + Diphosphate (R03531, EC 3.6.1.66). Catalysed by XTP/dITP diphosphohydrolase: SPRI_4646.
  2'-Deoxyinosine 5'-phosphate => Deoxyinosine. 2'-Deoxyinosine 5'-phosphate + H2O <=> Deoxyinosine + Orthophosphate (R12958, EC 3.1.3.5). Catalysed by 5'-nucleotidase: SPRI_4006; 5'-nucleotidase: SPRI_4694.
  Deoxyinosine <=> Hypoxanthine. Deoxyinosine + Orthophosphate <=> Hypoxanthine + 2-Deoxy-D-ribose 1-phosphate (R02748, EC 2.4.2.1). Catalysed by purine-nucleoside phosphorylase: SPRI_2960.
  IDP <=> ITP. ATP + IDP <=> ADP + ITP (R00722, EC 2.7.4.6). Catalysed by nucleoside-diphosphate kinase: SPRI_4907.
  dAMP <=> dADP. ATP + dAMP <=> ADP + dADP (R01547, EC 2.7.4.3). Catalysed by adenylate kinase: SPRI_3170.
  dAMP => Deoxyadenosine. dAMP + H2O <=> Deoxyadenosine + Orthophosphate (R02088, EC 3.1.3.5). Catalysed by 5'-nucleotidase: SPRI_4006; 5'-nucleotidase: SPRI_4694.
  Deoxyadenosine => Deoxyinosine. Deoxyadenosine + H2O <=> Deoxyinosine + Ammonia (R02556, EC 3.5.4.4). Catalysed by adenosine deaminase: SPRI_1302, SPRI_2976, SPRI_3210.
  Deoxyadenosine <=> Adenine. Deoxyadenosine + Orthophosphate <=> Adenine + 2-Deoxy-D-ribose 1-phosphate (R02557, EC 2.4.2.1). Catalysed by purine-nucleoside phosphorylase: SPRI_2960.

Name of this pathway: Nucleotide metabolism - Streptomyces pristinaespiralis
KEGG pathway spri01232
Class: Pathway map

Modules complete in this genome:
  Adenine ribonucleotide biosynthesis, IMP => ADP,ATP (M00049)
  Guanine ribonucleotide biosynthesis, IMP => GDP,GTP (M00050)
  Pyrimidine ribonucleotide biosynthesis, UMP => UDP/UTP,CDP/CTP (M00052)
  Deoxyribonucleotide biosynthesis, ADP/GDP/CDP/UDP => dATP/dGTP/dCTP/dUTP (M00053)
  Pyrimidine deoxyribonucleotide biosynthesis, UDP => dTTP (M00938)
  Guanine ribonucleotide degradation, GMP => Urate (M00959)
  Adenine ribonucleotide degradation, AMP => Urate (M00958)
